SRR9219851.asm1 (Gibbons-Lab/2021_microbiome_course_data): Murein Biosynthesis
Organism: an organism or community that the file does not name
16 reactions and 20 genes.
The model file names no subsystems; reactions are grouped by the subsystem or pathway that their identifiers have in BiGG, VMH, KEGG or MetaCyc, so a group may be only a fragment of its pathway.

1. N-Acetylneuraminate pyruvate-lyase, EC 2.5.1.56
   N-Acetyl-D-mannosamine + H2O + Phosphoenolpyruvate <-> N-Acetylneuraminate + Phosphate  (cytosol)
   Genes: k141_278_23

2. Murein polymerizing transglycosylase
   2 Undecaprenyl-diphospho-N-acetylmuramoyl-(N-acetylglucosamine)-L-ala-D-glu-meso-2,6-diaminopimeloyl-D-ala-D-ala [cytosol] -> 2 H+ [cytosol] + Two linked disacharide pentapeptide murein units (uncrosslinked, middle of chain) [periplasm] + 2 Undecaprenyl diphosphate [cytosol]
   Genes: k141_119_2 or k141_246_16 or k141_310_71 or k141_336_28 or (k141_119_2 and k141_348_1) or (k141_246_16 and k141_348_1) or (k141_310_71 and k141_348_1) or (k141_117_56 and k141_336_23 and k141_348_1) or (k141_119_2 and k141_336_23 and k141_348_1) or (k141_246_16 and k141_336_23 and k141_348_1) or (k141_310_71 and k141_336_23 and k141_348_1)

3. Murein crosslinking transpeptidase 1A:(A2pm->D-ala) (periplasm)
   Two linked disacharide pentapeptide murein units (uncrosslinked, middle of chain) -> D-Alanine + Two disacharide linked murein units, pentapeptide crosslinked tetrapeptide (A2pm->D-ala) (middle of chain)  (periplasm)
   Genes: k141_217_6 or k141_246_16 or k141_310_71 or k141_336_28 or (k141_217_6 and k141_246_16 and k141_336_28) or (k141_217_6 and k141_310_71 and k141_336_28)

4. Murein D,D-carboxypeptidase (murein5px4p) (periplasm), EC 3.4.16.4
   H2O + Two disacharide linked murein units, pentapeptide crosslinked tetrapeptide (A2pm->D-ala) (middle of chain) -> D-Alanine + Two disacharide linked murein units, tetrapeptide corsslinked tetrapeptide (A2pm->D-ala) (middle of chain)  (periplasm)
   Genes: k141_110_4 or k141_117_30 or k141_166_80 or k141_217_3 or k141_222_10 or k141_99_22

5. Murein L,D-carboxypeptidase (murein5px4p) (periplasm), EC 3.4.17.13
   H2O + Two disacharide linked murein units, pentapeptide crosslinked tetrapeptide (A2pm->D-ala) (middle of chain) -> D-Alanyl-D-alanine + Two disacharide linked murein units, tripeptide crosslinked tetrapeptide (A2pm->D-ala) (middle of chain)  (periplasm)
   Genes: k141_101_38 or k141_148_15 or k141_170_18 or k141_175_17 or k141_274_6

6. Murein crosslinking transpeptidase 1B:(A2pm->A2pm) (periplasm)
   Two linked disacharide pentapeptide murein units (uncrosslinked, middle of chain) -> D-Alanyl-D-alanine + Two disacharide linked murein units, pentapeptide corsslinked tripeptide (A2pm->A2pm) (middle of chain)  (periplasm)
   Genes: k141_148_15 or k141_170_18 or k141_217_6 or k141_246_16 or k141_310_71

7. Murein L,D-carboxypeptidase (murein5px3p) (periplasm), EC 3.4.17.13
   H2O + Two disacharide linked murein units, pentapeptide corsslinked tripeptide (A2pm->A2pm) (middle of chain) -> D-Alanyl-D-alanine + Two disacharide linked murein units, tripeptide crosslinked tripeptide (A2pm->A2pm) (middle of chain)  (periplasm)
   Genes: k141_101_38 or k141_148_15 or k141_170_18 or k141_175_17 or k141_274_6

8. Murein D,D-carboxypeptidase (murein5p5p) (periplasm), EC 3.4.16.4
   H2O + Two linked disacharide pentapeptide murein units (uncrosslinked, middle of chain) -> D-Alanine + Two linked disacharide pentapeptide and tetrapeptide murein units (uncrosslinked, middle of chain)  (periplasm)
   Genes: k141_110_4 or k141_117_30 or k141_166_80 or k141_217_3 or k141_222_10 or k141_99_22

9. Murein D,D-carboxypeptidase (murein5p4p) (periplasm), EC 3.4.16.4
   H2O + Two linked disacharide pentapeptide and tetrapeptide murein units (uncrosslinked, middle of chain) -> D-Alanine + Two linked disacharide tetrapeptide murein units (uncrosslinked, middle of chain)  (periplasm)
   Genes: k141_110_4 or k141_117_30 or k141_166_80 or k141_217_3 or k141_222_10 or k141_99_22

10. Murein L,D-carboxypeptidase (murein4p4p) (periplasm), EC 3.4.17.13
   H2O + Two linked disacharide tetrapeptide murein units (uncrosslinked, middle of chain) -> D-Alanine + Two linked disacharide tetrapeptide and tripeptide murein units (uncrosslinked, middle of chain)  (periplasm)
   Genes: k141_101_38 or k141_148_15 or k141_170_18 or k141_175_17 or k141_274_6

11. Murein L,D-carboxypeptidase (murein4p3p) (periplasm), EC 3.4.17.13
   H2O + Two linked disacharide tetrapeptide and tripeptide murein units (uncrosslinked, middle of chain) -> D-Alanine + Two linked disacharide tripeptide murein units (uncrosslinked, middle of chain)  (periplasm)
   Genes: k141_101_38 or k141_148_15 or k141_170_18 or k141_175_17 or k141_274_6

12. Murein L,D-carboxypeptidase (murein5p5p) (periplasm), EC 3.4.17.13
   H2O + Two linked disacharide pentapeptide murein units (uncrosslinked, middle of chain) -> D-Alanyl-D-alanine + Two linked disacharide pentapeptide and tripeptide murein units (uncrosslinked, middle of chain)  (periplasm)
   Genes: k141_101_38 or k141_148_15 or k141_170_18 or k141_175_17 or k141_274_6

13. Murein D,D-carboxypeptidase (murein5p3p) (periplasm), EC 3.4.16.4
   H2O + Two linked disacharide pentapeptide and tripeptide murein units (uncrosslinked, middle of chain) -> D-Alanine + Two linked disacharide tetrapeptide and tripeptide murein units (uncrosslinked, middle of chain)  (periplasm)
   Genes: k141_110_4 or k141_117_30 or k141_166_80 or k141_217_3 or k141_222_10 or k141_99_22

14. Murein polymerizing transglycosylase 2 (three linked units)
   Two linked disacharide pentapeptide murein units (uncrosslinked, middle of chain) [periplasm] + Undecaprenyl-diphospho-N-acetylmuramoyl-(N-acetylglucosamine)-L-ala-D-glu-meso-2,6-diaminopimeloyl-D-ala-D-ala [cytosol] -> H+ [cytosol] + Three linked disacharide pentapeptide murein units (uncrosslinked, middle of chain) [periplasm] + Undecaprenyl diphosphate [cytosol]
   Genes: k141_119_2 or k141_246_16 or k141_310_71 or (k141_119_2 and k141_348_1) or (k141_246_16 and k141_348_1) or (k141_310_71 and k141_348_1) or (k141_117_56 and k141_336_23 and k141_348_1) or (k141_119_2 and k141_336_23 and k141_348_1) or (k141_246_16 and k141_336_23 and k141_348_1) or (k141_310_71 and k141_336_23 and k141_348_1)

15. Murein crosslinking transpeptidase 1A:(A2pm->D-ala) (periplasm)
   Three linked disacharide pentapeptide murein units (uncrosslinked, middle of chain) -> 2 D-Alanine + Three disacharide linked murein units (pentapeptide crosslinked tetrapeptide (A2pm->D-ala) tetrapeptide corsslinked tetrapeptide (A2pm->D-ala)) (middle of chain)  (periplasm)
   Genes: k141_217_6 or k141_246_16 or k141_310_71 or k141_336_28 or (k141_217_6 and k141_246_16 and k141_336_28) or (k141_217_6 and k141_310_71 and k141_336_28)

16. Murein D,D-carboxypeptidase (murein5px4px4p) (periplasm), EC 3.4.16.4
   H2O + Three disacharide linked murein units (pentapeptide crosslinked tetrapeptide (A2pm->D-ala) tetrapeptide corsslinked tetrapeptide (A2pm->D-ala)) (middle of chain) -> D-Alanine + Three disacharide linked murein units (tetrapeptide crosslinked tetrapeptide (A2pm->D-ala) & tetrapeptide corsslinked tetrapeptide (A2pm->D-ala)) (middle of chain)  (periplasm)
   Genes: k141_110_4 or k141_117_30 or k141_166_80 or k141_217_3 or k141_222_10 or k141_99_22